Reactions with no subsystem in an organism or community that the file does not name (part 1 of 3)
Subsystem of Soybean_GSMM (LucianaMartins26/DielModels), a genome-scale metabolic model of an organism or community that the file does not name. It holds 482 reactions and 1056 genes.

reaction | equation | compartment | EC | gene rule | PMID
1.1.1.51-RXN | NAD + testosterone → androst-4-ene-3,17-dione + NADH + H+ | cytosol | - | GN7V-45816 or GN7V-61809 or GN7V-46693 | -
1.1.1.222-RXN | NADPH + 4-hydroxyphenylpyruvate + H+ → (R)-3-(4-hydroxyphenyl)lactate + NADP+ | cytosol | - | GN7V-43311 or GN7V-42787 | -
1.1.1.170-RXN | 3beta-hydroxy-4beta-methyl-5alpha-cholest-7-ene-4alpha-carboxylate + NADP+ → 4alpha-Methyl-5alpha-cholest-7-en-3-one + CO2 + NADPH | cytosol | - | GN7V-64044 or GN7V-45254 or GN7V-62903 or GN7V-61944 or GN7V-50809 or GN7V-52808 or GN7V-45468 | -
1.1.1.51-RXN | NADP+ + testosterone → androst-4-ene-3,17-dione + NADPH + H+ | cytosol | - | GN7V-45816 or GN7V-61809 or GN7V-46693 | -
1.1.1.222-RXN | NADH + 4-hydroxyphenylpyruvate + H+ → (R)-3-(4-hydroxyphenyl)lactate + NAD | cytosol | - | GN7V-43311 or GN7V-42787 | -
GDP-4-keto-6-deoxy-D-mannose-3,5-epimerase-4-reductase | GDP-4-dehydro-α-D-rhamnose + NADPH + H+ → GDP-β-L-fucose + NADP+ | cytosol | - | GN7V-59843 or GN7V-61539 | -
1.5.1.25-RXN | NADP+ + thiomorpholine-3-carboxylate → 3,4-dehydrothiomorpholine-3-carboxylate + NADPH + 2 H+ | cytosol | - | GN7V-64619 or GN7V-65266 | -
1.1.1.285-RXN | 3''-deamino-3''-oxonicotianamine + NADPH + H+ → 2'-deoxymugineate + NADP+ | cytosol | - | GN7V-51963 | -
1-Palmitoylglycerol-3-phosphate:NADP+ oxidoreductase | 1-palmitoylglycerol 3-phosphate + NADP+ → NADPH + 1-palmitoylglycerone 3-phosphate + H+ | cytosol | - | GN7V-66930 or GN7V-54978 | -
1.1.1.285-RXN | 3''-deamino-3''-oxonicotianamine + NADH + H+ → 2'-deoxymugineate + NAD | cytosol | - | GN7V-51963 | -
CYP79D3 | L-Isoleucine + 2 NADPH + 2 oxygen + 2 H+ → CO2 + (E)-2-methylbutanal oxime + 2 NADP+ + 3 H2O | cytosol | - | GN7V-51724 or GN7V-45104 or GN7V-57218 or GN7V-56262 or GN7V-55968 or GN7V-61054 or GN7V-59522 | -
5beta-Cholestan-3-one:NADP+ 4,5-oxidoreductase | 5β-cholestan-3-one + NADP+ → cholest-4-en-3-one + NADPH + H+ | cytosol | - | GN7V-43686 or GN7V-62441 or GN7V-41242 or GN7V-57511 or GN7V-47608 | -
methylsterol monooxygenase | 4,4-dimethyl-5α-cholest-7-en-3β-ol + NADPH + oxygen + H+ → 4β-hydroxymethyl-4α-methyl-5α-cholest-7-en-3β-ol + NADP+ + H2O | cytosol | - | GN7V-60277 or GN7V-49124 or GN7V-40744 or GN7V-46004 or GN7V-53573 or GN7V-41264 or GN7V-53263 | -
methylsterol monooxygenase | 4β-hydroxymethyl-4α-methyl-5α-cholest-7-en-3β-ol + NADPH + oxygen + H+ → 3β-hydroxy-4β-methyl-5α-cholest-7-ene-4α-carbaldehyde + NADP+ + 2 H2O | cytosol | - | GN7V-60277 or GN7V-49124 or GN7V-40744 or GN7V-46004 or GN7V-53573 or GN7V-41264 or GN7V-53263 | -
methylsterol monooxygenase | 3β-hydroxy-4β-methyl-5α-cholest-7-ene-4α-carbaldehyde + NADPH + oxygen → 3beta-hydroxy-4beta-methyl-5alpha-cholest-7-ene-4alpha-carboxylate + NADP+ + H2O | cytosol | - | GN7V-60277 or GN7V-49124 or GN7V-40744 or GN7V-46004 or GN7V-53573 or GN7V-41264 or GN7V-53263 | -
1.1.1.170-RXN | 3beta-hydroxy-4beta-methyl-5alpha-cholest-7-ene-4alpha-carboxylate + NAD → 4alpha-Methyl-5alpha-cholest-7-en-3-one + CO2 + NADH | cytosol | - | GN7V-64044 or GN7V-45254 or GN7V-62903 or GN7V-61944 or GN7V-50809 or GN7V-52808 or GN7V-45468 | -
cinnamyl-alcohol:NADP+ oxidoreductase | cinnamyl alcohol + NADP+ → cinnamaldehyde + NADPH + H+ | cytosol | - | GN7V-46431 or GN7V-46262 or GN7V-57953 or GN7V-45568 or GN7V-50988 or GN7V-44812 or GN7V-55370 or GN7V-61853 or GN7V-60927 or GN7V-54735 or GN7V-55815 or GN7V-53774 or GN7V-40753 or GN7V-52590 or GN7V-42758 or GN7V-42900 or GN7V-59757 | -
RXN-8089 | cinnamaldehyde + oxygen + H2O → trans-cinnamate + hydrogen peroxide + H+ | cytosol | - | GN7V-61118 or GN7V-60025 or GN7V-53701 | -
methylsterol monooxygenase | 4,4-dimethyl-5α-cholest-7-en-3β-ol + NADH + oxygen + H+ → 4β-hydroxymethyl-4α-methyl-5α-cholest-7-en-3β-ol + NAD + H2O | cytosol | - | GN7V-60277 or GN7V-49124 or GN7V-40744 or GN7V-46004 or GN7V-53573 or GN7V-41264 or GN7V-53263 | -
methylsterol monooxygenase | 4β-hydroxymethyl-4α-methyl-5α-cholest-7-en-3β-ol + NADH + oxygen + H+ → 3β-hydroxy-4β-methyl-5α-cholest-7-ene-4α-carbaldehyde + NAD + 2 H2O | cytosol | - | GN7V-60277 or GN7V-49124 or GN7V-40744 or GN7V-46004 or GN7V-53573 or GN7V-41264 or GN7V-53263 | -
methylsterol monooxygenase | 3β-hydroxy-4β-methyl-5α-cholest-7-ene-4α-carbaldehyde + NADH + oxygen → 3beta-hydroxy-4beta-methyl-5alpha-cholest-7-ene-4alpha-carboxylate + NAD + H2O | cytosol | - | GN7V-60277 or GN7V-49124 or GN7V-40744 or GN7V-46004 or GN7V-53573 or GN7V-41264 or GN7V-53263 | -
S-prenyl-L-cysteine:oxygen oxidoreductase | oxygen + S-prenyl-L-cysteine + H2O → L-cysteine + hydrogen peroxide + 3-methyl-2-butenal | cytosol | - | GN7V-46057 | -
2-alpha-L-FUcopyranosyl-beta-D-galactoside fucohydrolase | methyl-2-α-L-fucopyranosyl-β-D-galactoside + H2O → L-fucopyranose + methyl-β-D-galactoside | cytosol | - | GN7V-45623 or GN7V-55101 or GN7V-53470 or GN7V-56958 or GN7V-65861 | -
RXN-14813_c | aldehydo-L-fucose ⇌ L-fucopyranose | cytosol | - | - | -
2-Carboxy-D-arabinitol-1-phosphate 1-phosphohydrolase | 2-carboxy-D-arabinitol 1-phosphate + H2O → 2-carboxy-D-arabinitol + phosphate | cytosol | - | GN7V-64642 or GN7V-65642 or GN7V-65669 or GN7V-66993 | -
Uridine diphosphoglucose-limonoid glucosyltransferase | UDP-α-D-glucose + limonin + H2O → glucosyl-limonin + 2 H+ + UDP | cytosol | - | GN7V-59493 | -
N,N-dimethylaniline,NADPH:oxygen oxidoreductase(N-oxide-forming) | NADPH + N,N-dimethylaniline + oxygen + H+ → NADP+ + N,N-dimethylaniline-N-oxide + H2O | cytosol | - | GN7V-58124 or GN7V-51326 or GN7V-51350 or GN7V-60005 or GN7V-59352 or GN7V-60055 or GN7V-58761 or GN7V-61111 or GN7V-63295 or GN7V-65176 | -
ESTRADIOL-17-BETA-DEHYDROGENASE-RXN | 17β-estradiol + NADP+ → estrone + NADPH + H+ | cytosol | - | GN7V-54186 or GN7V-64839 or GN7V-65549 or GN7V-65595 or GN7V-65631 or GN7V-65887 or GN7V-66235 or GN7V-66325 or GN7V-66364 or GN7V-66772 | -
1.14.21.6-RXN | lathosterol + NADPH + oxygen + H+ → 7-dehydrocholesterol + NADP+ + 2 H2O | cytosol | - | GN7V-43248 or GN7V-60158 | -
FLAVONADPREDUCT-RXN_c | NADP+ + H+ + 2 a reduced ferredoxin → NADPH + 2 an oxidized ferredoxin | cytosol | - | GN7V-42256 or GN7V-51716 or GN7V-52078 | -
RXN-12878 | L-glutamate + 2 an oxidized ferredoxin + H2O → 2-oxoglutarate + ammonium + 2 H+ + 2 a reduced ferredoxin | cytosol | - | GN7V-61857 or GN7V-43205 | -
phytanoyl-CoA, 2-oxoglutarate:oxygen oxidoreductase | 2-oxoglutarate + phytanoyl-CoA + oxygen → 2-hydroxyphytanoyl-CoA + CO2 + succinate | cytosol | - | GN7V-66138 or GN7V-67275 | -
(2R) naringenin 3-dioxygenase | 2-oxoglutarate + (2R)-naringenin + oxygen → CO2 + (-)-dihydrokaempferol + succinate | cytosol | - | GN7V-40976 | -
RXN-6542 | 2-oxoglutarate + gibberellin A13 + oxygen → CO2 + gibberellin A43 + succinate | cytosol | - | GN7V-65073 | -
RXN-6543 | 2-oxoglutarate + gibberellin A25 + oxygen → CO2 + gibberellin A46 + succinate | cytosol | - | GN7V-65073 | -
RXN-6546 | 2-oxoglutarate + gibberellin A17 + oxygen → CO2 + gibberellin A28 + succinate | cytosol | - | GN7V-65073 | -
RXN-6547 | 2-oxoglutarate + gibberellin A28 + oxygen → CO2 + (2βOH)-gibberellin28 + succinate | cytosol | - | GN7V-65073 | -
RXN0-984 | 2-oxoglutarate + N1-methyladenine + oxygen → adenine + CO2 + formaldehyde + succinate | cytosol | - | GN7V-64756 or GN7V-64857 or GN7V-65121 | -
Formaldehyde dehydrogenase (glutathione) | formaldehyde + GSH + NAD → S-formylglutathione + NADH + H+ | cytosol | - | GN7V-49268 or GN7V-59631 or GN7V-44274 | -
1.14.21.6-RXN | lathosterol + NADH + oxygen + H+ → 7-dehydrocholesterol + NAD + 2 H2O | cytosol | - | GN7V-43248 or GN7V-60158 | -
(9S,10S)-10-hydroxy-9-(phosphonooxy)octadecanoate phosphohydrolase | (9S,10S)-10-hydroxy-9-(phosphonooxy) octadecanoate + H2O → (9S,10S)-9,10-dihydroxyoctadecanoate + phosphate | cytosol | - | GN7V-64543 or GN7V-64984 or GN7V-66038 or GN7V-66267 or GN7V-66613 | -
Adenosine 3',5'-bisphosphate 3'(2')-phosphohydrolase | adenosine 3',5'-bisphosphate + H2O → AMP + phosphate | cytosol | - | GN7V-54203 or GN7V-58638 or GN7V-50978 or GN7V-60658 or GN7V-40832 or GN7V-47698 or GN7V-54791 or GN7V-58401 or GN7V-60734 or GN7V-61314 or GN7V-61410 or GN7V-62733 | -
ADP aminohydrolase | ADP + H+ + H2O → ammonium + IDP | cytosol | - | GN7V-50643 or GN7V-56329 or GN7V-56224 or GN7V-43779 or GN7V-60614 or GN7V-42770 or GN7V-59325 | -
ATP diphosphohydrolase | ATP + 2 H2O → AMP + 2 H+ + 2 phosphate | cytosol | - | GN7V-45860 or GN7V-61299 or GN7V-61016 or GN7V-63180 or GN7V-52817 or GN7V-43746 or GN7V-52917 | -
1.14.99.33-RXN | Linoleate + NADPH + oxygen + H+ → crepenynate + NADP+ + 2 H2O | cytosol | - | GN7V-50572 or GN7V-55211 or GN7V-45861 or GN7V-47994 or GN7V-52852 | -
reduced-riboflavin:NADP+ oxidoreductase | reduced riboflavin + NADP+ → NADPH + 2 H+ + riboflavin | cytosol | - | GN7V-46197 | -
1.14.99.33-RXN | Linoleate + NADH + oxygen + H+ → crepenynate + NAD + 2 H2O | cytosol | - | GN7V-50572 or GN7V-55211 or GN7V-45861 or GN7V-47994 or GN7V-52852 | -
ATP aminohydrolase | ATP + H+ + H2O → ammonium + ITP | cytosol | - | GN7V-50643 or GN7V-56329 or GN7V-56224 or GN7V-43779 or GN7V-60614 or GN7V-42770 or GN7V-59325 | -
ATPase_tx | ATP + H2O → ADP + H+ + phosphate | cytosol | - | - | -
BILIVERDIN-REDUCTASE-RXN | biliverdin-IX-α + NADPH + H+ → bilirubin + NADP+ | cytosol | - | - | -
dTDP-3,4-diketo-2,6-dideoxy-D-glucose 3-ketoreductase | dTDP-4-oxo-2,6-dideoxy-α-D-glucose + NADP+ → dTDP-(2R,6S)-6-hydroxy-2-methyl-3-oxo-3,6-dihydro-2H-pyran-4-olate + NADPH + 2 H+ | cytosol | - | GN7V-65999 or GN7V-67022 | -
BILIVERDIN-REDUCTASE-RXN | biliverdin-IX-α + NADH + H+ → bilirubin + NAD | cytosol | - | - | -
Ca_tx | Pumped-PROTON ⇌ Ca2+ + H+ | cytosol | - | - | -
GLC_tx | Pumped-PROTON ⇌ β-D-glucose + H+ | cytosol | - | - | -
xylose isomerase | β-D-glucose ⇌ D-Fructose | cytosol | - | - | -
UDP-GLA-galactosyltransferase_c | UDP-α-D-galactose + β-D-glucose → LACT + H+ + UDP | cytosol | - | - | -
HYDROXYPYRUVATE-REDUCTASE-RXN | NADPH + hydroxypyruvate + H+ → Glycerate + NADP+ | cytosol | - | GN7V-64068 or GN7V-45054 or GN7V-56462 or GN7V-64381 or GN7V-60593 or GN7V-42099 or GN7V-52671 or GN7V-41339 or GN7V-46541 or GN7V-60785 or GN7V-42787 or GN7V-65787 or GN7V-66173 | -
TSA-REDUCT-RXN | Glycerate + NADP+ → NADPH + H+ + tartronate semialdehyde | cytosol | - | GN7V-46672 or GN7V-55171 or GN7V-56970 | -
ICOSANOYL-COA-SYNTHASE-RXN | malonyl-CoA + 2 NADPH + 3 H+ + stearoyl-CoA → CO2 + CoA + arachidoyl-CoA + 2 NADP+ + H2O | cytosol | - | GN7V-52410 or GN7V-64364 or GN7V-62654 or GN7V-47295 or GN7V-63250 or GN7V-62192 or GN7V-44162 or GN7V-48266 or GN7V-54198 or GN7V-54131 or GN7V-40991 or GN7V-52669 or GN7V-43123 or GN7V-52953 or GN7V-58706 | -
1-dodecanol-O-arachinoyltransferase | 1-dodecanol + arachidoyl-CoA → CoA + arachidoyl dodecanoate | cytosol | - | GN7V-45582 or GN7V-50719 or GN7V-50699 or GN7V-44533 or GN7V-56108 or GN7V-43562 or GN7V-55276 or GN7V-59673 or GN7V-54626 or GN7V-46902 or GN7V-52778 or GN7V-67061 | -
RXN-12644_c | sphinganine + NADP+ → 3-dehydrosphinganine + NADPH + H+ | cytosol | - | GN7V-42081 or GN7V-58504 | -
ICOSANOYL-COA-SYNTHASE-RXN | malonyl-CoA + 2 NADH + 3 H+ + stearoyl-CoA → CO2 + CoA + arachidoyl-CoA + 2 NAD + H2O | cytosol | - | GN7V-52410 or GN7V-64364 or GN7V-62654 or GN7V-47295 or GN7V-63250 or GN7V-62192 or GN7V-44162 or GN7V-48266 or GN7V-54198 or GN7V-54131 or GN7V-40991 or GN7V-52669 or GN7V-43123 or GN7V-52953 or GN7V-58706 | -
Arachidoyl-COA-HYDROLASE-RXN_c | arachidoyl-CoA + H2O → arachidate + CoA + H+ | cytosol | - | - | -
K_tx | Pumped-PROTON ⇌ K+ + H+ | cytosol | - | - | -
Ascorbic acid peroxidase | L-ascorbate + hydrogen peroxide + H+ → L-dehydro-ascorbate + 2 H2O | cytosol | - | GN7V-59729 or GN7V-41364 | -
DNA_Processing_c | 1.372 ATP + 1.372 H2O → 1.372 ADP + DNA-processing-cost + 1.372 H+ + 1.372 phosphate | cytosol | - | - | -
dAMP_biomass | dATP + DNA-processing-cost → diphosphate | cytosol | - | - | -
dCMP_biomass | dCTP + DNA-processing-cost → diphosphate | cytosol | - | - | -
dGMP_biomass | dGTP + DNA-processing-cost → diphosphate | cytosol | - | - | -
dTMP_biomass | DNA-processing-cost + TTP → diphosphate | cytosol | - | - | -
Mg_tx | Pumped-PROTON ⇌ Mg + H+ | cytosol | - | - | -
NADPHoxc_tx | NADPH + 0.5 oxygen + H+ → NADP+ + H2O | cytosol | - | - | -
RXN-12645 | L-threo-sphinganine + NADP+ → 3-dehydrosphinganine + NADPH + H+ | cytosol | - | GN7V-42081 or GN7V-58504 | -
NH4_tx | ⇌ ammonia + H+ | cytosol | - | - | -
NO3_tx | 2 Pumped-PROTON ⇌ nitrate + 2 H+ | cytosol | - | - | -
PROLINE-MULTI | ATP + L-glutamate + NADPH + H+ → ADP + L-Glutamate5-semialdehyde + NADP+ + phosphate | cytosol | - | - | -
(S)-benzoin:NADP+ oxidoreductase | (S)-benzoin + NADP+ → benzil + NADPH + H+ | cytosol | - | GN7V-67242 or GN7V-67258 | -
PYRROLINECARBREDUCT-RXN | (S)-1-pyrroline-5-carboxylate + NADPH + 2 H+ → NADP+ + L-proline | cytosol | - | GN7V-47126 or GN7V-56268 | -
dTDP-(2R,6S)-6-hydroxy-2-methyl-3-oxo-3,6-dihydro-2H-pyran-4-olate 3-ketoreductase (dTDP-4-dehydro-2,6-dideoxy-α-D-allose-forming) | dTDP-4-dehydro-2,6-dideoxy-α-D-allose + NADP+ → dTDP-(2R,6S)-6-hydroxy-2-methyl-3-oxo-3,6-dihydro-2H-pyran-4-olate + NADPH + 2 H+ | cytosol | - | GN7V-55663 or GN7V-56592 or GN7V-66871 | -
PYRROLINECARBREDUCT-RXN | (S)-1-pyrroline-5-carboxylate + NADH + 2 H+ → NAD + L-proline | cytosol | - | GN7V-47126 or GN7V-56268 | -
RXN-10434 | ATP + indole-3-acetate + L-proline → AMP + indole-3-acetyl-proline + diphosphate + H+ | cytosol | - | GN7V-60575 | -
Pi_tx | 3 Pumped-PROTON ⇌ 3 H+ + phosphate | cytosol | - | - | -
RXN-10745 | NADPH + oxygen + H+ → hydrogen peroxide + NADP+ | cytosol | - | GN7V-65412 or GN7V-40491 or GN7V-41966 or GN7V-45885 or GN7V-48192 or GN7V-49317 or GN7V-50188 or GN7V-50569 or GN7V-50851 or GN7V-51779 or GN7V-52398 or GN7V-54261 or GN7V-56857 or GN7V-57414 or GN7V-60306 or GN7V-60887 or GN7V-62266 or GN7V-62557 | -
RXN-13008 | 3R-hydroxy-docosapentaenoyl [acp] + NADP+ → a 3-oxo-docosapentaenoyl [acp] + NADPH + H+ | cytosol | - | - | -
RXN-10745 | NADH + oxygen + H+ → hydrogen peroxide + NAD | cytosol | - | GN7V-65412 or GN7V-40491 or GN7V-41966 or GN7V-45885 or GN7V-48192 or GN7V-49317 or GN7V-50188 or GN7V-50569 or GN7V-50851 or GN7V-51779 or GN7V-52398 or GN7V-54261 or GN7V-56857 or GN7V-57414 or GN7V-60306 or GN7V-60887 or GN7V-62266 or GN7V-62557 | -
3-epi-6-deoxocathasterone 2,3-monooxygenase | 6-deoxocathasterone + NADPH + oxygen + H+ → 6-deoxotyphasterol + NADP+ + H2O | cytosol | - | GN7V-58475 or GN7V-47080 or GN7V-54423 or GN7V-62124 or GN7V-44176 or GN7V-58974 or GN7V-41130 or GN7V-50115 | -
RXN-14760 | UDP-N-acetyl-β-L-pneumosamine + NADP+ → UDP-2-acetamido-2,6-dideoxy-β-L-lyxo-4-hexulose + NADPH + H+ | cytosol | - | GN7V-65668 | -
laurate hydroxylase | laurate + NADPH + oxygen + H+ → ω-hydroxylaurate + NADP+ + H2O | cytosol | - | GN7V-43312 | -
RXN-14767 | UDP-N-acetyl-α-D-quinovosamine + NADP+ → UDP-2-acetamido-2,6-dideoxy-α-D-xylo-hex4-ulose + NADPH + H+ | cytosol | - | GN7V-66413 | -
RXN-11325 | decanoate + NADPH + oxygen + H+ → ω-hydroxycaprate + NADP+ + H2O | cytosol | - | - | -
RXN-14994 | UDP-N-acetyl-β-L-pneumosamine + NADP+ → UDP-2-acetamido-2,6-dideoxy-β-L-arabino-hexul-4-ose + NADPH + H+ | cytosol | - | GN7V-65668 | -
RXN-11336 | laurate + NADH + oxygen + H+ → ω-hydroxylaurate + NAD + H2O | cytosol | - | - | -
D-Glucose-6-phosphate phosphohydrolase | β-D-glucose 6-phosphate + H2O → β-D-glucose + phosphate | cytosol | - | GN7V-42958 | -
alpha-glycerol phosphatase | glycerol 1-phosphate + H2O → Glycerol + phosphate | cytosol | - | GN7V-62398 | -
H+_ATPase_c | ATP + H2O → ADP + phosphate + Pumped-PROTON | cytosol | - | - | -
SO4_tx | 3 Pumped-PROTON ⇌ 3 H+ + sulfate | cytosol | - | - | -
RXN-11340 | laurate + NADPH + oxygen + H+ → ω-1 laurate + NADP+ + H2O | cytosol | - | GN7V-48438 or GN7V-51301 | -
RXN-2962 | NADP+ + S-hydroxymethylglutathione → S-formylglutathione + NADPH + H+ | cytosol | - | GN7V-44274 or GN7V-49268 or GN7V-53904 or GN7V-59631 | -
RXN-11385 | gibberellin A4 + NADPH + oxygen + H+ → 16α,17-epoxy gibberellin A4 + NADP+ + H2O | cytosol | - | GN7V-59324 or GN7V-45006 or GN7V-42650 or GN7V-53533 | -
RXN-6382 | 3-aminopropanal + NADP+ + H2O → β-alanine + NADPH + 2 H+ | cytosol | - | - | -
RXN-11385 | gibberellin A4 + NADH + oxygen + H+ → 16α,17-epoxy gibberellin A4 + NAD + H2O | cytosol | - | GN7V-59324 or GN7V-45006 or GN7V-42650 or GN7V-53533 | -
Phosphoenolpyruvate phosphohydrolase | phosphoenolpyruvate + H2O → pyruvate + phosphate | cytosol | - | GN7V-49321 or GN7V-43544 or GN7V-42958 or GN7V-42150 or GN7V-46716 or GN7V-58640 | -
Protein_Polymerisation_c | 2 GTP + 2 H2O → 2 GDP + 2 H+ + 2 phosphate + Protein-polymerisation-cost | cytosol | - | - | -
RXN-11387 | gibberellin A12 + NADPH + oxygen + H+ → 16α, 17-epoxy gibberellin A12 + NADP+ + H2O | cytosol | - | GN7V-59324 or GN7V-45006 or GN7V-42650 or GN7V-53533 | -
squalene synthase | NADP+ + diphosphate + squalene → presqualene diphosphate + NADPH + H+ | cytosol | - | GN7V-64978 or GN7V-42480 or GN7V-57575 | -
RXN-11387 | gibberellin A12 + NADH + oxygen + H+ → 16α, 17-epoxy gibberellin A12 + NAD + H2O | cytosol | - | GN7V-59324 or GN7V-45006 or GN7V-42650 or GN7V-53533 | -
Protein_Processing_c | 0.306 ATP + 0.306 H2O → 0.306 ADP + 0.306 H+ + 0.306 phosphate + Protein-processing-cost | cytosol | - | - | -
RXN-11388 | gibberellin A9 + NADPH + oxygen + H+ → 16α, 17-epoxy gibberellin A9 + NADP+ + H2O | cytosol | - | GN7V-59324 or GN7V-45006 or GN7V-42650 or GN7V-53533 | -
RXN66-313 | 4α-carboxy-4β-methyl-5α-cholesta-8,24-dien-3β-ol + NADP+ → CO2 + 3-dehydro-4-methylzymosterol + NADPH | cytosol | - | GN7V-64044 or GN7V-45254 or GN7V-62903 or GN7V-61944 or GN7V-50809 or GN7V-52808 or GN7V-45468 | -
Protein_Translocation_c | 1.445 ATP + 1.445 H2O → 1.445 ADP + 1.445 H+ + 1.445 phosphate + Protein-tranlocation-cost | cytosol | - | - | -
RXN-11388 | gibberellin A9 + NADH + oxygen + H+ → 16α, 17-epoxy gibberellin A9 + NAD + H2O | cytosol | - | GN7V-59324 or GN7V-45006 or GN7V-42650 or GN7V-53533 | -
Nicotinamidase | nicotinamide + H2O → ammonia + nicotinate + H+ | cytosol | - | GN7V-44839 or GN7V-47135 or GN7V-53414 or GN7V-65098 or GN7V-66101 or GN7V-66524 or GN7V-43113 or GN7V-44951 | -
RXN-11811_c | ammonia + H+ ⇌ ammonium | cytosol | - | - | -
RXN-11956 | 24-dehydrolophenol + NADH + oxygen + H+ → 4alpha-hydroxymethyl-5alpha-cholesta-7,24-dien-3beta-ol + NAD + H2O | cytosol | - | - | -
RXN-11957 | 4alpha-hydroxymethyl-5alpha-cholesta-7,24-dien-3beta-ol + NADH + oxygen + H+ → 4alpha-formyl-5alpha-cholest-7,24-dien-3beta-ol + NAD + 2 H2O | cytosol | - | - | -
RNA_Processing_c | 0.4 ATP + 0.4 H2O → 0.4 ADP + 0.4 H+ + 0.4 phosphate + RNA-processing-cost | cytosol | - | - | -
(+)-lariciresinol:NADP+ oxidoreductase | (+)-pinoresinol + NADPH + H+ → (-)-lariciresinol + NADP+ | cytosol | - | GN7V-59015 or GN7V-42726 | -
kaempferol 3'-monooxygenase | kaempferol + NADPH + oxygen + H+ → quercetin + NADP+ + H2O | cytosol | - | GN7V-64189 or GN7V-58642 | -
RXN-10464 | norspermine + oxygen + H2O → 3-aminopropanal + hydrogen peroxide + norspermidine | cytosol | - | GN7V-59659 or GN7V-46016 or GN7V-62231 or GN7V-58466 | -
RXN-6382 | 3-aminopropanal + NAD + H2O → β-alanine + NADH + 2 H+ | cytosol | - | - | -
CYP88D6 | β-amyrin + 2 NADPH + 2 oxygen + 2 H+ → 11-oxo-β-amyrin + 2 NADP+ + 3 H2O | cytosol | - | GN7V-62860 | -
11-oxo-β-amyrin 30-oxidase | 11-oxo-β-amyrin + 3 NADPH + 3 oxygen + 2 H+ → glycyrrhetinate + 3 NADP+ + 4 H2O | cytosol | - | GN7V-54437 or GN7V-54412 or GN7V-58381 or GN7V-45277 or GN7V-45097 or GN7V-57176 or GN7V-44981 or GN7V-62681 or GN7V-50150 or GN7V-58670 or GN7V-43706 or GN7V-44960 or GN7V-61201 or GN7V-42440 or GN7V-63809 or GN7V-47823 or GN7V-59579 or GN7V-48726 or GN7V-64954 | -
RXN-10688 | hexanoyl-CoA + 2 malonyl-CoA + H2O → 2 CO2 + 3 CoA + triketide pyrone + OH- | cytosol | - | GN7V-46926 or GN7V-50941 or GN7V-57017 | -
FAAH | oleamide + H2O → ammonium + oleate | cytosol | - | GN7V-47473 or GN7V-41861 or GN7V-45138 or GN7V-57727 or GN7V-63874 or GN7V-46099 | -
RXN-10769 | 4-methylumbelliferyl glucoside + H2O → 4-methylumbelliferone + β-D-glucose | cytosol | - | GN7V-57342 or GN7V-64101 or GN7V-67093 | -
RXN-10772 | β-gentiobiose + H2O → 2 β-D-glucose | cytosol | - | GN7V-57342 or GN7V-64101 or GN7V-67093 | -
P1,P5-bis(5'-adenosyl)pentaphosphate nucleotidohydrolase (AMP-forming) | 5',5'''-diadenosine pentaphosphate + H2O → AMP + adenosine tetraphosphate + H+ | cytosol | - | GN7V-63688 or GN7V-50747 or GN7V-55978 or GN7V-62753 or GN7V-56721 or GN7V-55146 or GN7V-40751 or GN7V-64535 or GN7V-66955 | -
Cyanate aminohydrolase | cyanate + hydrogen carbonate + 3 H+ → ammonium + 2 CO2 | cytosol | - | GN7V-49944 | -
(Z)-3-ureidoacrylate peracid amidohydrolase | (Z)-3-ureidoacrylate peracid + H+ + H2O → ammonium + CO2 + (Z)-3-peroxyaminoacrylate | cytosol | - | GN7V-65165 or GN7V-65495 | -
(Z)-2-methylureidoacrylate peracid amidohydrolase | (Z)-2-methylureidoacrylate peracid + H+ + H2O → ammonium + CO2 + (Z)-2-methyl-peroxyaminoacrylate | cytosol | - | GN7V-65165 or GN7V-65495 | -
RXN-13162 | 2 (2E,6E)-farnesyl diphosphate + NADPH + H+ → NADP+ + 2 diphosphate + squalene | cytosol | - | GN7V-64978 or GN7V-42480 or GN7V-57575 | -
squalene synthase | NAD + diphosphate + squalene → presqualene diphosphate + NADH + H+ | cytosol | - | GN7V-64978 or GN7V-42480 or GN7V-57575 | -
RXN-13162 | 2 (2E,6E)-farnesyl diphosphate + NADH + H+ → NAD + 2 diphosphate + squalene | cytosol | - | GN7V-64978 or GN7V-42480 or GN7V-57575 | -
violaxanthin de-epoxidase | 2 L-ascorbate + violaxanthin + 2 H+ → zeaxanthin + 2 L-dehydro-ascorbate + 2 H2O | cytosol | - | GN7V-65985 or GN7V-66458 or GN7V-49579 or GN7V-62943 | -
RXN-13193 | zeaxanthin + 2 NADPH + 2 oxygen + 2 H+ → violaxanthin + 2 NADP+ + 2 H2O | cytosol | - | GN7V-65084 or GN7V-65254 or GN7V-64166 or GN7V-55112 or GN7V-52835 or GN7V-40637 or GN7V-42136 or GN7V-52084 or GN7V-52462 or GN7V-55376 or GN7V-55781 or GN7V-59812 or GN7V-62904 | -
RXN-10783 | esculin + H2O → esculetin + β-D-glucose | cytosol | - | GN7V-57342 or GN7V-64101 or GN7V-67093 | -
acyl carrier protein synthase, mitochondrial | CoA + H2O → adenosine 3',5'-bisphosphate + 4'-phosphopantetheine + 2 H+ | cytosol | - | GN7V-64801 or GN7V-66864 or GN7V-66881 or GN7V-66905 | -
RXN-13188 | 4,4-dimethyl-5α-cholest-7-en-3β-ol + 3 NADPH + 3 oxygen + 2 H+ → 3beta-hydroxy-4beta-methyl-5alpha-cholest-7-ene-4alpha-carboxylate + 3 NADP+ + 4 H2O | cytosol | - | GN7V-60277 or GN7V-49124 or GN7V-40744 or GN7V-46004 or GN7V-53573 or GN7V-41264 or GN7V-53263 | -
RXN-10953 | 1D-myo-inositol 5-monophosphate + H2O → myo-inositol + phosphate | cytosol | - | - | -
RXN-10949 | 1D-myo-inositol 6-monophosphate + H2O → myo-inositol + phosphate | cytosol | - | - | -
P1,P6-bis(5'-adenosyl)hexaphosphate nucleotidohydrolase (AMP-forming) | 5',5'''-diadenosine hexaphosphate + H2O → AMP + adenosine pentaphosphate + H+ | cytosol | - | GN7V-63688 or GN7V-50747 or GN7V-55978 or GN7V-62753 or GN7V-56721 or GN7V-55146 or GN7V-40751 or GN7V-64535 or GN7V-66955 | -
RXN-13188 | 4,4-dimethyl-5α-cholest-7-en-3β-ol + 3 NADH + 3 oxygen + 2 H+ → 3beta-hydroxy-4beta-methyl-5alpha-cholest-7-ene-4alpha-carboxylate + 3 NAD + 4 H2O | cytosol | - | GN7V-60277 or GN7V-49124 or GN7V-40744 or GN7V-46004 or GN7V-53573 or GN7V-41264 or GN7V-53263 | -
ACE-2 | angiotensin II + H2O → angiotensin-(1-7) + L-Phenylalanine | cytosol | - | GN7V-64540 or GN7V-64603 or GN7V-64711 or GN7V-64755 or GN7V-64860 or GN7V-64989 or GN7V-65103 or GN7V-65408 or GN7V-65692 or GN7V-66051 or GN7V-66128 or GN7V-66390 or GN7V-66666 or GN7V-67201 or GN7V-67296 | -
3-deoxy-D-manno-octulosonate hydrolase | (KDO)2-lipid A + H2O → KDO-lipid A + 3-deoxy-D-manno-octulosonate | cytosol | - | GN7V-64743 or GN7V-65712 or GN7V-66013 | -
RXN-12087 | vinylacetate + H2O → allyl alcohol + Formate | cytosol | - | GN7V-66374 | -
RXN-12430 | 1-palmitoyl-2-linoleoyl-phosphatidylcholine + H2O → 1-18:2-lysophosphatidylcholine + palmitate + H+ | cytosol | - | GN7V-58188 or GN7V-50189 or GN7V-49433 or GN7V-53240 | -
FattyAcid_biomass | ATP + palmitate → AMP + diphosphate + H+ | cytosol | - | - | -
ent-kaurenoic acid oxidase | ent-kaur-16-en-19-oate + 3 NADPH + 3 oxygen + 2 H+ → gibberellin A12 + 3 NADP+ + 4 H2O | cytosol | - | GN7V-42094 or GN7V-44203 | -
L-asparaginyl-tRNAasn hydrolase | L-asparaginyl-tRNAasn + H2O → ASN-tRNAs + L-Asparagine + 2 H+ | cytosol | - | - | -
ent-kaurene oxidase | ent-kaurene + 3 NADPH + 3 oxygen + 2 H+ → ent-kaur-16-en-19-oate + 3 NADP+ + 4 H2O | cytosol | - | GN7V-64965 or GN7V-60029 or GN7V-61375 | -
RXN-12686 | pheophytin b + H2O → pheophorbide b + phytol + H+ | cytosol | - | GN7V-64693 or GN7V-65795 or GN7V-66029 or GN7V-66064 or GN7V-66285 or GN7V-66602 or GN7V-66694 or GN7V-66759 or GN7V-66948 | -
RXN-13191 | magnesium-protoporphyrin IX 13-monomethyl ester + 3 NADPH + 3 oxygen + 2 H+ → 2,4-divinyl protochlorophyllide a + 3 NADP+ + 5 H2O | cytosol | - | GN7V-65070 or GN7V-67011 or GN7V-47932 or GN7V-64080 | -
peroxyureidoacrylate/ureidoacrylate amidohydrolase | (Z)-2-methylureidoacrylate peracid + H2O → carbamate + (Z)-2-methyl-peroxyaminoacrylate + H+ | cytosol | - | GN7V-65165 or GN7V-65495 | -
RXN-13193 | zeaxanthin + 2 NADH + 2 oxygen + 2 H+ → violaxanthin + 2 NAD + 2 H2O | cytosol | - | GN7V-65084 or GN7V-65254 or GN7V-64166 or GN7V-55112 or GN7V-52835 or GN7V-40637 or GN7V-42136 or GN7V-52084 or GN7V-52462 or GN7V-55376 or GN7V-55781 or GN7V-59812 or GN7V-62904 | -